# Cardiolipin Biosynthesis CL(i-12:0/a-21:0/a-25:0/i-20:0)[rac] (SMP0424131)

Organism: Mus musculus
Category: Metabolite Pathway / Metabolic

## Description
Cardiolipin (CL) is an important component of the inner mitochondrial membrane where it constitutes about 20% of the total lipid composition. It is essential for the optimal function of numerous enzymes that are involved in mitochondrial energy metabolism (Wikipedia). Cardiolipin biosynthesis occurs mainly in the mitochondria, but there also exists an alternative synthesis route for CDP-diacylglycerol that takes place in the endoplasmic reticulum. This second route may supplement this pathway. All membrane-localized enzymes are coloured dark green in the image. First, dihydroxyacetone phosphate (or glycerone phosphate) from glycolysis is used by the cytosolic enzyme glycerol-3-phosphate dehydrogenase [NAD(+)] to synthesize sn-glycerol 3-phosphate. Second, the mitochondrial outer membrane enzyme glycerol-3-phosphate acyltransferase esterifies an acyl-group to the sn-1 position of sn-glycerol 3-phosphate to form 1-acyl-sn-glycerol 3-phosphate (lysophosphatidic acid or LPA). Third, the enzyme 1-acyl-sn-glycerol-3-phosphate acyltransferase converts LPA into phosphatidic acid (PA or 1,2-diacyl-sn-glycerol 3-phosphate) by esterifying an acyl-group to the sn-2 position of the glycerol backbone. PA is then transferred to the inner mitochondrial membrane to continue cardiolipin synthesis. Fourth, magnesium-dependent phosphatidate cytidylyltransferase catalyzes the conversion of PA into CDP-diacylglycerol. Fifth, CDP-diacylglycerol--glycerol-3-phosphate 3-phosphatidyltransferase synthesizes phosphatidylglycerophosphate (PGP). Sixth, phosphatidylglycerophosphatase and protein-tyrosine phosphatase dephosphorylates PGP to form phosphatidylglycerol (PG). Last, cardiolipin synthase catalyzes the synthesis of cardiolipin by transferring a phosphatidyl group from a second CDP-diacylglycerol to PG. It requires a divalent metal cation cofactor.

## Reactions among these elements
1. Dihydroxyacetone phosphate + NADH => Glycerol 3-phosphate + NAD; enzyme: Glycerol-3-phosphate dehydrogenase [NAD(+)], cytoplasmic (Gpd1)
2. Isododecanoyl-CoA + Glycerol 3-phosphate => Coenzyme A + LysoPA(i-12:0/0:0); enzyme: Glycerol-3-phosphate acyltransferase
3. LysoPA(i-12:0/0:0) + Anteisoheneicosanoyl-CoA => PA(i-12:0/a-21:0) + Coenzyme A; enzyme: 1-Acyl-sn-glycerol-3-phosphate acyltransferase epsilon
4. Cytidine triphosphate + PA(i-12:0/a-21:0) => Pyrophosphate + CDP-DG(i-12:0/a-21:0); enzyme: Phosphatidate cytidylyltransferase 2
5. CDP-DG(i-12:0/a-21:0) + Glycerol 3-phosphate => PGP(i-12:0/a-21:0) + Cytidine monophosphate; enzyme: CDP-diacylglycerol--glycerol-3-phosphate 3-phosphatidyltransferase, mitochondrial

## Proteins
Glycerol-3-phosphate dehydrogenase [NAD(+)], cytoplasmic (Gpd1, P13707); Glycerol-3-phosphate dehydrogenase [NAD(+)], cytoplasmic (Gpd1, Q5DTS5); 1-Acyl-sn-glycerol-3-phosphate acyltransferase epsilon (Agpat5, Q9D1E8); 1-acyl-sn-glycerol-3-phosphate acyltransferase epsilon (Agpat5, Q8CGN6); Phosphatidate cytidylyltransferase 2 (Cds2, Q99L43); Phosphatidate cytidylyltransferase 2 (Cds2, Q6NSU1); CDP-diacylglycerol--glycerol-3-phosphate 3-phosphatidyltransferase, mitochondrial (Pgs1, Q8BHF7); CDP-diacylglycerol--glycerol-3-phosphate 3-phosphatidyltransferase, mitochondrial (Pgs1, Q8R4R7); Phosphatidylglycerophosphatase and protein-tyrosine phosphatase 1 (Ptpmt1, Q66GT5); Phosphatidylglycerophosphatase and protein-tyrosine phosphatase 1 (Ptpmt1, Q9D622); Glycerol-3-phosphate acyltransferase; Cardiolipin synthase

## Genes in the diagram
Gpam, Crls1

## Metabolites
Anteisoheneicosanoyl-CoA; CDP-DG(a-25:0/i-20:0); CDP-DG(i-12:0/a-21:0); Coenzyme A; Cytidine monophosphate; Cytidine triphosphate; Dihydroxyacetone phosphate; Glycerol 3-phosphate; Hydrogen Ion; Isododecanoyl-CoA; LysoPA(i-12:0/0:0); NAD; NADH; PA(i-12:0/a-21:0); PG(16:0/16:0); PGP(i-12:0/a-21:0); Phosphate; Pyrophosphate; Water

## References
PMID 3027100, PMID 3755721, PMID 3015943, PMID 1721057, PMID 16682971, PMID 16141072